One subsystem of iBsu1147_modify-checkpoint (tibbdc/ecBSU1), a genome-scale metabolic model of Bacillus subtilis subsp. subtilis str. 168: 6 reactions and 4 genes.
The model file names no subsystems; reactions are grouped by the subsystem or pathway that their identifiers have in BiGG, VMH, KEGG or MetaCyc, so a group may be only a fragment of its pathway.

- alpha-D-Galactose 1-phosphate + UTP <-> Pyrophosphate + UDP-D-galactose in the cytosol. Galactose-1-phosphate uridylyltransferase (EC 2.7.7.10), encoded by galT [BSU38190].
- H2O + Lactose <-> D-Galactose + D-Glucose in the cytosol. Beta-galactosidase (EC 3.2.1.23), encoded by ganA [BSU34130] or rhgZ [BSU07080].
- H2O + Melibiose <-> D-Galactose + D-Glucose in the cytosol. Alpha-galactosidase (EC 3.2.1.22), encoded by melA [BSU30300].
- H2O + Raffinose <-> D-Galactose + Sucrose in the cytosol. Alpha-galactosidase (EC 3.2.1.22), encoded by melA [BSU30300].
- H2O + Stachyose <-> D-Galactose + Raffinose in the cytosol. Alpha-galactosidase (EC 3.2.1.22), encoded by melA [BSU30300].
- H2O + D-Gal alpha 1->6D-Gal alpha 1->6D-Glucose <-> D-Galactose + Melibiose in the cytosol. Alpha-galactosidase (EC 3.2.1.22), encoded by melA [BSU30300].

Subsystem: Galactose metabolism